AGORA2 Bacillus mojavensis RO H 1: Propanoate metabolism
Organism: Bacillus mojavensis RO H 1
14 reactions and 25 genes.

- 2-Hydroxybutyrate + NAD+ ⇌ 2-Oxobutanoate + H+ + NADH in the cytosol. 2-Hydroxybutyrate:NAD+ Oxidoreductase (EC 1.1.1.27), encoded by g.206745.CDS.4084.
- Acetoacetate + ATP + CoA → Acetoacetyl-CoA + AMP + Diphosphate in the cytosol. Acetoacetyl Coenzyme A:Acetate Coa-Transferase (EC 6.2.1.16), encoded by g.206745.CDS.3537 and (g.206745.CDS.3175 or g.206745.CDS.3024 or g.206745.CDS.3377 or g.206745.CDS.1465 or g.206745.CDS.3212 or g.206745.CDS.3411 or g.206745.CDS.3123 or g.206745.CDS.1681 or g.206745.CDS.3289 or g.206745.CDS.3537 or g.206745.CDS.3492 or g.206745.CDS.404 or g.206745.CDS.3724).
- (R)-methylmalonyl-CoA(5-) ⇌ (S)-methylmalonyl-CoA(5-) in the cytosol. methylmalonyl-CoA epimerase (EC 5.1.99.1), encoded by g.206745.CDS.2653.
- H2O + (S)-methylmalonyl-CoA(5-) ⇌ Methylmalonate + CoA + H+ in the cytosol. (S)-Methylmalonyl-CoA hydrolase, encoded by g.206745.CDS.1794.
- (S)-methylmalonyl-CoA(5-) + Pyruvate ⇌ Oxaloacetate + Propanoyl-CoA in the cytosol. S 2 Methyl 3 oxopropanoyl CoA pyruvate carboxyltransferase, encoded by g.206745.CDS.1303.
- Malonyl-CoA + Pyruvate ⇌ Acetyl-CoA + Oxaloacetate in the cytosol. Malonyl CoA pyruvate carboxytransferase, encoded by g.206745.CDS.1303.
- H2O + Oxaloacetate + Propanoyl-CoA → 2-methylcitrate(3-) + CoA + H+ in the cytosol. 2-Methylcitrate Synthase (EC 2.3.3.5), encoded by g.206745.CDS.3384.
- 2-methylcitrate(3-) → (Z)-but-2-ene-1,2,3-tricarboxylate + H2O in the cytosol. 2-methylcitrate dehydratase (EC 4.2.1.79), encoded by g.206745.CDS.3452.
- (Z)-but-2-ene-1,2,3-tricarboxylate + H2O ⇌ (2S,3R)-3-hydroxybutane-1,2,3-tricarboxylate in the cytosol. 2-Methylisocitrate Dehydratase (EC 4.2.1.99), encoded by g.206745.CDS.3227.
- (2S,3R)-3-hydroxybutane-1,2,3-tricarboxylate ⇌ Pyruvate + Succinate in the cytosol. methylisocitrate lyase (EC 4.1.3.30), encoded by g.206745.CDS.3085.
- phosphate + Propanoyl-CoA → CoA + Propanoyl phosphate in the cytosol. Phosphate acetyltransferase (EC 2.3.1.8), encoded by g.206745.CDS.2232.
- ADP + Propanoyl phosphate ⇌ ATP + Propionate in the cytosol. Propionate kinase (EC 2.7.2.1), encoded by g.206745.CDS.3412.
- ATP + CoA + Propionate → ADP + phosphate + Propanoyl-CoA in the cytosol. Acetate Coenzyme A Ligase (ADP-Forming) (EC 6.2.1.13), encoded by g.206745.CDS.3536 and unknown gene.
- CoA + 3-oxopropanoate + NADP+ ⇌ H+ + Malonyl-CoA + NADPH in the cytosol. 3-Oxopropanoate:NADP+ oxidoreductase (decarboxylating, CoA-acetylating), encoded by g.206745.CDS.1930.

Genes: g.206745.CDS.4084, g.206745.CDS.3537, g.206745.CDS.3175, g.206745.CDS.3024, g.206745.CDS.3377, g.206745.CDS.1465, g.206745.CDS.3212, g.206745.CDS.3411, g.206745.CDS.3123, g.206745.CDS.1681, g.206745.CDS.3289, g.206745.CDS.3492, g.206745.CDS.404, g.206745.CDS.3724, g.206745.CDS.3536, g.206745.CDS.1303, g.206745.CDS.3452, g.206745.CDS.3085, g.206745.CDS.3384, g.206745.CDS.3227, g.206745.CDS.1794, g.206745.CDS.2653, g.206745.CDS.1930, g.206745.CDS.3412, g.206745.CDS.2232